A KEGG organism pathway
Organism: Staphylococcus lutrae (Prokaryotes > Bacteria > Bacilli > Staphylococcus)
The steps and any description are KEGG's general ones. This genome's genes are matched to them by orthology.

Reaction sequence 1:
Step 1: beta-D-Glucose 6-phosphate <=> D-Glucono-1,5-lactone 6-phosphate. beta-D-Glucose 6-phosphate + NADP+ <=> D-Glucono-1,5-lactone 6-phosphate + NADPH + H+ (R02736, EC 1.1.1.363, 1.1.1.49). Catalysed by glucose-6-phosphate 1-dehydrogenase: B5P37_11565. Alternatively: beta-D-Glucose 6-phosphate + NAD+ <=> D-Glucono-1,5-lactone 6-phosphate + NADH + H+ (R10907, EC 1.1.1.363). Catalysed by glucose-6-phosphate 1-dehydrogenase: B5P37_11565.
Step 2: D-Glucono-1,5-lactone 6-phosphate <=> 6-Phospho-D-gluconate. D-Glucono-1,5-lactone 6-phosphate + H2O <=> 6-Phospho-D-gluconate (R02035, EC 3.1.1.31). Catalysed by 6-phosphogluconolactonase: B5P37_02060.
Step 3: 6-Phospho-D-gluconate <=> D-Ribulose 5-phosphate. 6-Phospho-D-gluconate + NADP+ <=> D-Ribulose 5-phosphate + CO2 + NADPH + H+ (R01528, EC 1.1.1.44). Catalysed by 6-phosphogluconate dehydrogenase: B5P37_11575. Alternatively: 6-Phospho-D-gluconate + NAD+ <=> D-Ribulose 5-phosphate + CO2 + NADH + H+ (R10221, EC 1.1.1.343). Catalysed by 6-phosphogluconate dehydrogenase: B5P37_11575.
Step 4: D-Ribulose 5-phosphate <=> D-Xylulose 5-phosphate (R01529, EC 5.1.3.1). Catalysed by ribulose-phosphate 3-epimerase: B5P37_10240.
Step 5: From the product of step 3: D-Ribulose 5-phosphate <=> D-Ribose 5-phosphate. D-Ribose 5-phosphate <=> D-Ribulose 5-phosphate (R01056, EC 5.3.1.6). Catalysed by ribose 5-phosphate isomerase A: B5P37_03770.
Step 6: D-Ribose 5-phosphate + D-Xylulose 5-phosphate <=> Sedoheptulose 7-phosphate + D-Glyceraldehyde 3-phosphate. Sedoheptulose 7-phosphate + D-Glyceraldehyde 3-phosphate <=> D-Ribose 5-phosphate + D-Xylulose 5-phosphate (R01641, EC 2.2.1.1). Catalysed by transketolase: B5P37_10915.
Step 7: Sedoheptulose 7-phosphate + D-Glyceraldehyde 3-phosphate <=> D-Erythrose 4-phosphate + D-Fructose 6-phosphate (R08575, EC 2.2.1.2). Catalysed by transaldolase: B5P37_01170.
Step 8: D-Erythrose 4-phosphate + D-Xylulose 5-phosphate <=> D-Fructose 6-phosphate + D-Glyceraldehyde 3-phosphate. D-Fructose 6-phosphate + D-Glyceraldehyde 3-phosphate <=> D-Erythrose 4-phosphate + D-Xylulose 5-phosphate (R01067, EC 2.2.1.1). Catalysed by transketolase: B5P37_10915.
Step 9: D-Fructose 6-phosphate <=> alpha-D-Glucose 6-phosphate. alpha-D-Glucose 6-phosphate <=> D-Fructose 6-phosphate (R13199, EC 5.3.1.9). Catalysed by glucose-6-phosphate isomerase: B5P37_08800.
Step 10: alpha-D-Glucose 6-phosphate <=> beta-D-Glucose 6-phosphate (R02739, EC 5.3.1.9). Catalysed by glucose-6-phosphate isomerase: B5P37_08800.

Reaction sequence 2:
Step 1: Ascorbate <=> L-Ascorbate 6-phosphate. Protein N(pi)-phospho-L-histidine + Ascorbate <=> Protein histidine + L-Ascorbate 6-phosphate (R07671, EC 2.7.1.194). Catalysed by ascorbate PTS system EIIA or EIIAB component: B5P37_01255, B5P37_05025; ascorbate PTS system EIIB component: B5P37_01260, B5P37_05020; ascorbate PTS system EIIC component: B5P37_01265, B5P37_05015.
Step 2: L-Ascorbate 6-phosphate <=> 3-Dehydro-L-gulonate 6-phosphate. L-Ascorbate 6-phosphate + H2O <=> 3-Dehydro-L-gulonate 6-phosphate (R07677, EC 3.1.1.-). Catalysed by L-ascorbate 6-phosphate lactonase: B5P37_01270.
Step 3: 3-Dehydro-L-gulonate 6-phosphate <=> L-Xylulose 5-phosphate. 3-Dehydro-L-gulonate 6-phosphate + H+ <=> L-Xylulose 5-phosphate + CO2 (R07125, EC 4.1.1.85). Catalysed by 3-dehydro-L-gulonate-6-phosphate decarboxylase: ulaD (B5P37_01250).
Step 4: L-Xylulose 5-phosphate <=> L-Ribulose 5-phosphate. L-Ribulose 5-phosphate <=> L-Xylulose 5-phosphate (R03244, EC 5.1.3.22). Catalysed by L-ribulose-5-phosphate 3-epimerase: B5P37_01245.
Step 5: L-Ribulose 5-phosphate <=> D-Xylulose 5-phosphate (R05850, EC 5.1.3.4). Catalysed by L-ribulose-5-phosphate 4-epimerase: araD (B5P37_01240).

Reaction sequence 3:
Step 1: Acetyl-CoA <=> Acetyl phosphate. Acetyl-CoA + Orthophosphate <=> CoA + Acetyl phosphate (R00230, EC 2.3.1.8). Catalysed by phosphate acetyltransferase: B5P37_07380.
Step 2: Acetyl phosphate <=> Acetate. ATP + Acetate <=> ADP + Acetyl phosphate (R00315, EC 2.7.2.1). Catalysed by acetate kinase: B5P37_00835.

Reaction sequence 4 (genes listed for only part of it):
Step 1: CO2 + D-Ribulose 1,5-bisphosphate <=> 3-Phospho-D-glycerate. Reaction R00024. No gene is listed for this step.
Step 2: 3-Phospho-D-glycerate <=> 3-Phospho-D-glyceroyl phosphate. ATP + 3-Phospho-D-glycerate <=> ADP + 3-Phospho-D-glyceroyl phosphate (R01512, EC 2.7.2.3). Catalysed by phosphoglycerate kinase: B5P37_08270.
Step 3: 3-Phospho-D-glyceroyl phosphate <=> D-Glyceraldehyde 3-phosphate. D-Glyceraldehyde 3-phosphate + Orthophosphate + NAD+ <=> 3-Phospho-D-glyceroyl phosphate + NADH + H+ (R01061, EC 1.2.1.12, 1.2.1.59). Catalysed by glyceraldehyde 3-phosphate dehydrogenase (phosphorylating): B5P37_08265; glyceraldehyde-3-phosphate dehydrogenase (NAD(P)+) (phosphorylating): B5P37_00725. Alternatively: D-Glyceraldehyde 3-phosphate + Orthophosphate + NADP+ <=> 3-Phospho-D-glyceroyl phosphate + NADPH + H+ (R01063, EC 1.2.1.59). Catalysed by glyceraldehyde-3-phosphate dehydrogenase (NAD(P)+) (phosphorylating): B5P37_00725.
Step 4: D-Glyceraldehyde 3-phosphate <=> Glycerone phosphate (R01015, EC 5.3.1.1). Catalysed by triosephosphate isomerase (TIM): B5P37_08275.
Step 5: D-Glyceraldehyde 3-phosphate + Glycerone phosphate <=> D-Fructose 1,6-bisphosphate. D-Fructose 1,6-bisphosphate <=> Glycerone phosphate + D-Glyceraldehyde 3-phosphate (R01068, EC 4.1.2.13). Catalysed by fructose-bisphosphate aldolase, class I: B5P37_04995; fructose-bisphosphate aldolase, class II: B5P37_02635.
Step 6: D-Fructose 1,6-bisphosphate <=> D-Fructose 6-phosphate. D-Fructose 1,6-bisphosphate + H2O <=> D-Fructose 6-phosphate + Orthophosphate (R00762, EC 3.1.3.11). Catalysed by fructose-1,6-bisphosphatase III: B5P37_04260.
Step 7: D-Fructose 6-phosphate + D-Glyceraldehyde 3-phosphate <=> D-Erythrose 4-phosphate + D-Xylulose 5-phosphate. Reaction R01067 (B5P37_10915), as in step 8 of reaction sequence 1.
Step 8: D-Erythrose 4-phosphate + Glycerone phosphate <=> Sedoheptulose 1,7-bisphosphate. Sedoheptulose 1,7-bisphosphate <=> Glycerone phosphate + D-Erythrose 4-phosphate (R01829, EC 4.1.2.13). Catalysed by fructose-bisphosphate aldolase, class I: B5P37_04995; fructose-bisphosphate aldolase, class II: B5P37_02635.
Step 9: From the product of step 7: D-Erythrose 4-phosphate + D-Fructose 6-phosphate <=> Sedoheptulose 7-phosphate + D-Glyceraldehyde 3-phosphate. Reaction R08575 (B5P37_01170), as in step 7 of reaction sequence 1.
Step 10: From the product of step 8: Sedoheptulose 1,7-bisphosphate <=> Sedoheptulose 7-phosphate. Reaction R01845. No gene is listed for this step.
Step 11: Sedoheptulose 7-phosphate + D-Glyceraldehyde 3-phosphate <=> D-Ribose 5-phosphate + D-Xylulose 5-phosphate. Reaction R01641 (B5P37_10915), as in step 6 of reaction sequence 1.
Step 12: D-Ribose 5-phosphate <=> D-Ribulose 5-phosphate. Reaction R01056 (B5P37_03770), as in step 5 of reaction sequence 1.
Step 13: From the product of step 11: D-Xylulose 5-phosphate <=> D-Ribulose 5-phosphate. Reaction R01529 (B5P37_10240), as in step 4 of reaction sequence 1.
Step 14: D-Ribulose 5-phosphate <=> D-Ribulose 1,5-bisphosphate. Reaction R01523. No gene is listed for this step.

Reaction sequence 5 (genes listed for only part of it):
Step 1: Acetyl-CoA <=> Pyruvate. 2 Reduced ferredoxin + Acetyl-CoA + CO2 + 2 H+ <=> 2 Oxidized ferredoxin + Pyruvate + CoA (R01196, EC 1.2.7.11). Catalysed by 2-oxoglutarate/2-oxoacid ferredoxin oxidoreductase subunit alpha: B5P37_10640; 2-oxoglutarate/2-oxoacid ferredoxin oxidoreductase subunit beta: B5P37_10645.
Step 2: Pyruvate <=> Phosphoenolpyruvate. ATP + Pyruvate + Orthophosphate <=> AMP + Phosphoenolpyruvate + Diphosphate (R00206, EC 2.7.9.1). Catalysed by pyruvate, orthophosphate dikinase: B5P37_06570.
Step 3: Phosphoenolpyruvate <=> Oxaloacetate. Reaction R00345. No gene is listed for this step.
Alternative to steps 2-3: Pyruvate <=> Oxaloacetate. ATP + Pyruvate + HCO3- <=> ADP + Orthophosphate + Oxaloacetate (R00344, EC 6.4.1.1). Catalysed by pyruvate carboxylase: B5P37_09635.
Step 4: Oxaloacetate <=> (S)-Malate. (S)-Malate + NAD+ <=> Oxaloacetate + NADH + H+ (R00342, EC 1.1.1.37). Catalysed by malate dehydrogenase: B5P37_07880.
Step 5: (S)-Malate <=> Fumarate. (S)-Malate <=> Fumarate + H2O (R01082, EC 4.2.1.2). Catalysed by fumarate hydratase, class II: B5P37_01500.
Step 6: Fumarate <=> Succinate. Quinone + Succinate <=> Hydroquinone + Fumarate (R02164, EC 1.3.5.1). Catalysed by succinate dehydrogenase flavoprotein subunit: B5P37_09785; succinate dehydrogenase iron-sulfur subunit: B5P37_09790; succinate dehydrogenase cytochrome b subunit: B5P37_09780.
Step 7: Succinate <=> Succinyl-CoA. ATP + Succinate + CoA <=> ADP + Orthophosphate + Succinyl-CoA (R00405, EC 6.2.1.5). Catalysed by succinyl-CoA synthetase alpha subunit: B5P37_10390; succinyl-CoA synthetase beta subunit: B5P37_10385.
Step 8: Succinyl-CoA <=> 2-Oxoglutarate. 2 Reduced ferredoxin + Succinyl-CoA + CO2 + 2 H+ <=> 2 Oxidized ferredoxin + 2-Oxoglutarate + CoA (R01197, EC 1.2.7.11, 1.2.7.3). Catalysed by 2-oxoglutarate/2-oxoacid ferredoxin oxidoreductase subunit alpha: B5P37_10640; 2-oxoglutarate/2-oxoacid ferredoxin oxidoreductase subunit beta: B5P37_10645.
Step 9: 2-Oxoglutarate <=> Isocitrate. Isocitrate + NADP+ <=> 2-Oxoglutarate + CO2 + NADPH + H+ (R00267, EC 1.1.1.42). Catalysed by isocitrate dehydrogenase: B5P37_00755.
Step 10: Isocitrate <=> cis-Aconitate. Isocitrate <=> cis-Aconitate + H2O (R01900, EC 4.2.1.3). Catalysed by aconitate hydratase: B5P37_10960.
Step 11: cis-Aconitate <=> Citrate. Citrate <=> cis-Aconitate + H2O (R01325, EC 4.2.1.3). Catalysed by aconitate hydratase: B5P37_10960.
Step 12: Citrate <=> (3S)-Citryl-CoA. Reaction R01322. No gene is listed for this step.
Step 13: (3S)-Citryl-CoA <=> Oxaloacetate + Acetyl-CoA. Reaction R00354. No gene is listed for this step.

Reaction sequence 6 (genes listed for only part of it):
Step 1: Oxaloacetate + Propanoyl-CoA <=> 2-Methylcitrate. 2-Methylcitrate + CoA <=> Propanoyl-CoA + Oxaloacetate + H2O (R00931, EC 2.3.3.5). Catalysed by 2-methylcitrate synthase: B5P37_00760.
Step 2: 2-Methylcitrate <=> 2-Methyl-trans-aconitate. Reaction R11263. No gene is listed for this step.
Step 3: 2-Methyl-trans-aconitate <=> (Z)-But-2-ene-1,2,3-tricarboxylate. Reaction R11264. No gene is listed for this step.
Step 4: (Z)-But-2-ene-1,2,3-tricarboxylate <=> (2S,3R)-3-Hydroxybutane-1,2,3-tricarboxylate. (2S,3R)-3-Hydroxybutane-1,2,3-tricarboxylate <=> (Z)-But-2-ene-1,2,3-tricarboxylate + H2O (R04425, EC 4.2.1.99). Catalysed by aconitate hydratase A / 2-methylisocitrate dehydratase: B5P37_10960.
Step 5: (2S,3R)-3-Hydroxybutane-1,2,3-tricarboxylate <=> Succinate. Reaction R00409. No gene is listed for this step.
Step 6: Succinate <=> Fumarate. Reaction R02164 (B5P37_09785, B5P37_09790, B5P37_09780), as in step 6 of reaction sequence 5.
Step 7: Fumarate <=> (S)-Malate. Reaction R01082 (B5P37_01500), as in step 5 of reaction sequence 5.
Step 8: (S)-Malate <=> Oxaloacetate. Reaction R00342 (B5P37_07880), as in step 4 of reaction sequence 5. Alternatively: (S)-Malate + Quinone <=> Oxaloacetate + Hydroquinone (R00361, EC 1.1.5.4). Catalysed by malate dehydrogenase (quinone): B5P37_03915, B5P37_05220.

Reaction sequence 7:
Step 1: Nitrate <=> Nitrite. Nitrite + Acceptor + H2O <=> Nitrate + Reduced acceptor (R00798, EC 1.7.99.-). Catalysed by nitrate reductase / nitrite oxidoreductase, alpha subunit: B5P37_04060; nitrate reductase / nitrite oxidoreductase, beta subunit: B5P37_04055; nitrate reductase gamma subunit: B5P37_04045.
Step 2: Nitrite <=> Ammonia. Ammonia + 3 NAD+ + 2 H2O <=> Nitrite + 3 NADH + 3 H+ (R00787, EC 1.7.1.4). Catalysed by nitrite reductase [NAD(P)H] small subunit: B5P37_04090; nitrite reductase [NAD(P)H] large subunit: B5P37_04095. Alternatively: Ammonia + 3 NADP+ + 2 H2O <=> Nitrite + 3 NADPH + 3 H+ (R00789, EC 1.7.1.4). Catalysed by nitrite reductase [NAD(P)H] small subunit: B5P37_04090; nitrite reductase [NAD(P)H] large subunit: B5P37_04095.

Further reactions:
Acetyl-CoA <=> Malonyl-CoA. ATP + Acetyl-CoA + HCO3- <=> ADP + Orthophosphate + Malonyl-CoA (R00742, EC 6.4.1.2). Catalysed by acetyl-CoA carboxylase, biotin carboxylase subunit: B5P37_00365, B5P37_11680; acetyl-CoA carboxylase carboxyl transferase subunit alpha: B5P37_00775; acetyl-CoA carboxylase biotin carboxyl carrier protein: B5P37_00370, B5P37_11685.
Propenoyl-CoA <=> Propanoyl-CoA. Propanoyl-CoA + NADP+ <=> Propenoyl-CoA + NADPH + H+ (R00919, EC 1.3.1.-). Catalysed by acrylyl-CoA reductase (NADPH): B5P37_03935.
(S)-3-Hydroxybutanoyl-CoA <=> Acetoacetyl-CoA. (S)-3-Hydroxybutanoyl-CoA + NAD+ <=> Acetoacetyl-CoA + NADH + H+ (R01975, EC 1.1.1.35). Catalysed by 3-hydroxyacyl-CoA dehydrogenase: B5P37_05160.
Acetoacetyl-CoA <=> Acetyl-CoA. 2 Acetyl-CoA <=> CoA + Acetoacetyl-CoA (R00238, EC 2.3.1.16, 2.3.1.9). Catalysed by acetyl-CoA C-acetyltransferase: B5P37_07315; acetyl-CoA acyltransferase: B5P37_05165.
2-Hydroxymuconate <=> gamma-Oxalocrotonate (R03966, EC 5.3.2.6). Catalysed by 4-oxalocrotonate tautomerase: B5P37_11025.
Acetaldehyde <=> Acetyl-CoA. Acetaldehyde + CoA + NAD+ <=> Acetyl-CoA + NADH + H+ (R00228, EC 1.2.1.10). Catalysed by acetaldehyde dehydrogenase / alcohol dehydrogenase: B5P37_05620.
2-Hydroxy-5-methyl-cis,cis-muconate <=> 2-Oxo-5-methyl-cis-muconate (R05389, EC 5.3.2.6). Catalysed by 4-oxalocrotonate tautomerase: B5P37_11025.
Oxaloacetate + Acetyl-CoA <=> Citrate. Citrate + CoA <=> Acetyl-CoA + H2O + Oxaloacetate (R00351, EC 2.3.3.1, 2.3.3.5). Catalysed by citrate synthase: B5P37_00760.
Isocitrate <=> Oxalosuccinate. Isocitrate + NADP+ <=> Oxalosuccinate + NADPH + H+ (R01899, EC 1.1.1.42). Catalysed by isocitrate dehydrogenase: B5P37_00755.
Oxalosuccinate <=> 2-Oxoglutarate. Oxalosuccinate <=> 2-Oxoglutarate + CO2 (R00268, EC 1.1.1.42). Catalysed by isocitrate dehydrogenase: B5P37_00755.
2-Oxoglutarate <=> L-Glutamate. L-Glutamate + NADP+ + H2O <=> 2-Oxoglutarate + Ammonia + NADPH + H+ (R00248, EC 1.4.1.13). Catalysed by glutamate synthase (NADPH) small chain: B5P37_06640.
Glutaryl-CoA <=> Crotonoyl-CoA. Glutaryl-CoA + Electron-transferring flavoprotein <=> Crotonoyl-CoA + Reduced electron-transferring flavoprotein + CO2 (R02488, EC 1.3.8.6). Catalysed by glutaryl-CoA dehydrogenase: B5P37_05155.
Glycine <=> L-Serine. 5,10-Methylenetetrahydrofolate + Glycine + H2O <=> Tetrahydrofolate + L-Serine (R00945, EC 2.1.2.1). Catalysed by glycine hydroxymethyltransferase: B5P37_02575.
Hydroxypyruvate <=> D-Glycerate. D-Glycerate + NAD+ <=> Hydroxypyruvate + NADH + H+ (R01388, EC 1.1.1.26). Catalysed by glyoxylate reductase: B5P37_08655.
D-Glycerate <=> 2-Phospho-D-glycerate. D-Glycerate + ATP <=> 2-Phospho-D-glycerate + ADP (R08572, EC 2.7.1.165). Catalysed by glycerate 2-kinase: B5P37_04245, B5P37_08080.
2-Phospho-D-glycerate <=> Phosphoenolpyruvate. 2-Phospho-D-glycerate <=> Phosphoenolpyruvate + H2O (R00658, EC 4.2.1.11). Catalysed by enolase 1/2/3: B5P37_08285.
3-Oxoadipyl-CoA <=> Succinyl-CoA. Succinyl-CoA + Acetyl-CoA <=> CoA + 3-Oxoadipyl-CoA (R00829, EC 2.3.1.16). Catalysed by acetyl-CoA acyltransferase: B5P37_05165.
Acetate <=> Acetyl-CoA. ATP + Acetate + CoA <=> AMP + Diphosphate + Acetyl-CoA (R00235, EC 6.2.1.1). Catalysed by acetyl-CoA synthetase: B5P37_00950.
Formate + Tetrahydrofolate <=> 10-Formyltetrahydrofolate. Tetrahydrofolate + Formate + ATP <=> ADP + Orthophosphate + 10-Formyltetrahydrofolate (R00943, EC 6.3.4.3). Catalysed by formate--tetrahydrofolate ligase: B5P37_00945.
10-Formyltetrahydrofolate <=> 5,10-Methenyltetrahydrofolate. 5,10-Methenyltetrahydrofolate + H2O <=> 10-Formyltetrahydrofolate + H+ (R01655, EC 3.5.4.9). Catalysed by methylenetetrahydrofolate dehydrogenase (NADP+) / methenyltetrahydrofolate cyclohydrolase: B5P37_09385.
5,10-Methenyltetrahydrofolate <=> 5,10-Methylenetetrahydrofolate. 5,10-Methylenetetrahydrofolate + NADP+ <=> 5,10-Methenyltetrahydrofolate + NADPH (R01220, EC 1.5.1.5). Catalysed by methylenetetrahydrofolate dehydrogenase (NADP+) / methenyltetrahydrofolate cyclohydrolase: B5P37_09385.
5,10-Methylenetetrahydrofolate <=> 5-Methyltetrahydrofolate. 5-Methyltetrahydrofolate + NAD+ <=> 5,10-Methylenetetrahydrofolate + NADH + H+ (R07168, EC 1.5.1.54). Catalysed by methionine synthase / methylenetetrahydrofolate reductase (NADH): B5P37_06060.
(2R)-3-Sulfolactate <=> 3-Sulfopyruvate. (2R)-3-Sulfolactate + NAD+ <=> 3-Sulfopyruvate + NADH + H+ (R07136, EC 1.1.1.37). Catalysed by malate dehydrogenase: B5P37_07880.
4-Phospho-L-aspartate <=> L-Aspartate 4-semialdehyde. L-Aspartate 4-semialdehyde + Orthophosphate + NADP+ <=> 4-Phospho-L-aspartate + NADPH + H+ (R02291, EC 1.2.1.11). Catalysed by aspartate-semialdehyde dehydrogenase: B5P37_11085.
3-Oxopropanoate <=> Acetyl-CoA. 3-Oxopropanoate + CoA + NAD+ <=> Acetyl-CoA + CO2 + NADH + H+ (R00705, EC 1.2.1.18, 1.2.1.27). Catalysed by malonate-semialdehyde dehydrogenase (acetylating) / methylmalonate-semialdehyde dehydrogenase: B5P37_04985.
3-Oxopropanoate <=> Acetyl-CoA. 3-Oxopropanoate + CoA + NADP+ <=> Acetyl-CoA + CO2 + NADPH + H+ (R00706, EC 1.2.1.18). Catalysed by malonate-semialdehyde dehydrogenase (acetylating) / methylmalonate-semialdehyde dehydrogenase: B5P37_04985.
D-Fructose 6-phosphate <=> D-Fructose 1,6-bisphosphate. ATP + D-Fructose 6-phosphate <=> ADP + D-Fructose 1,6-bisphosphate (R00756, EC 2.7.1.11). Catalysed by 6-phosphofructokinase 1: B5P37_00770.
Oxaloacetate <=> Phosphoenolpyruvate. ATP + Oxaloacetate <=> ADP + Phosphoenolpyruvate + CO2 (R00341, EC 4.1.1.49). Catalysed by phosphoenolpyruvate carboxykinase (ATP): B5P37_01205.
Nitrate <=> Nitrite. Nitrate + Hydroquinone <=> Nitrite + Quinone + H2O (R09497, EC 1.7.5.1). Catalysed by nitrate reductase / nitrite oxidoreductase, alpha subunit: B5P37_04060; nitrate reductase / nitrite oxidoreductase, beta subunit: B5P37_04055; nitrate reductase gamma subunit: B5P37_04045.
Thiosulfate <=> Tetrathionate. 2 Thiosulfate + Decylubiquinone <=> Tetrathionate + Decylubiquinol (R07177, EC 1.8.5.2). Catalysed by thiosulfate dehydrogenase (quinone) large subunit: B5P37_05045, B5P37_05415.
Acetaldehyde <=> Acetate. Acetaldehyde + NAD+ + H2O <=> Acetate + NADH + H+ (R00710, EC 1.2.1.3). Catalysed by aldehyde dehydrogenase (NAD+): B5P37_02620, B5P37_04130.
Glycolaldehyde <=> Glycolate. Glycolaldehyde + NAD+ + H2O <=> Glycolate + NADH + H+ (R01333, EC 1.2.1.21). Catalysed by lactaldehyde dehydrogenase / glycolaldehyde dehydrogenase: B5P37_04355.
Glycolate <=> Glyoxylate. Glycolate + NAD+ <=> Glyoxylate + NADH + H+ (R00717, EC 1.1.1.26). Catalysed by glyoxylate reductase: B5P37_08655.
Pyruvate <=> Phosphoenolpyruvate. ATP + Pyruvate <=> ADP + Phosphoenolpyruvate (R00200, EC 2.7.1.40). Catalysed by pyruvate kinase: B5P37_00765.
Pyruvate <=> Acetyl-CoA. Pyruvate + CoA + NAD+ <=> Acetyl-CoA + CO2 + NADH + H+ (R00209, EC 1.2.1.104). Catalysed by pyruvate dehydrogenase E1 component subunit alpha: B5P37_05665, B5P37_09530; pyruvate dehydrogenase E1 component subunit beta: B5P37_05660, B5P37_09535; dihydrolipoyl dehydrogenase: B5P37_05650, B5P37_09545, B5P37_11615; pyruvate dehydrogenase E2 component (dihydrolipoyllysine-residue acetyltransferase): B5P37_05655, B5P37_09540.
Pyruvate <=> Acetyl-CoA. Acetyl-CoA + Formate <=> CoA + Pyruvate (R00212, EC 2.3.1.54). Catalysed by formate C-acetyltransferase: B5P37_04225.
L-Glutamate <=> L-Glutamine. 2 L-Glutamate + NADP+ <=> L-Glutamine + 2-Oxoglutarate + NADPH + H+ (R00114, EC 1.4.1.13). Catalysed by glutamate synthase (NADPH) small chain: B5P37_06640.
L-Glutamate <=> 2-Oxoglutarate. L-Glutamate + NAD+ + H2O <=> 2-Oxoglutarate + Ammonia + NADH + H+ (R00243, EC 1.4.1.2). Catalysed by glutamate dehydrogenase: B5P37_08780.
2-Oxoglutarate <=> Succinyl-CoA. 2-Oxoglutarate + CoA + NAD+ <=> Succinyl-CoA + CO2 + NADH + H+ (R08549, EC 1.2.1.105). Catalysed by 2-oxoglutarate dehydrogenase E1 component: B5P37_11175; dihydrolipoyl dehydrogenase: B5P37_05650, B5P37_09545, B5P37_11615; 2-oxoglutarate dehydrogenase E2 component (dihydrolipoamide succinyltransferase): B5P37_11170.
L-Glutamyl-tRNA(Glu) <=> (S)-4-Amino-5-oxopentanoate. L-Glutamyl-tRNA(Glu) + NADPH + H+ <=> (S)-4-Amino-5-oxopentanoate + tRNA(Glu) + NADP+ (R04109, EC 1.2.1.70). Catalysed by glutamyl-tRNA reductase: B5P37_00655.
(S)-4-Amino-5-oxopentanoate <=> 5-Aminolevulinate. 5-Aminolevulinate <=> (S)-4-Amino-5-oxopentanoate (R02272, EC 5.4.3.8). Catalysed by glutamate-1-semialdehyde 2,1-aminomutase: B5P37_00630, B5P37_01740.
5-Aminolevulinate <=> Porphobilinogen. 2 5-Aminolevulinate <=> Porphobilinogen + 2 H2O (R00036, EC 4.2.1.24). Catalysed by porphobilinogen synthase: B5P37_00635.
Porphobilinogen <=> Hydroxymethylbilane. 4 Porphobilinogen + H2O <=> Hydroxymethylbilane + 4 Ammonia (R00084, EC 2.5.1.61). Catalysed by hydroxymethylbilane synthase: B5P37_00645.
Hydroxymethylbilane <=> Uroporphyrinogen III. Hydroxymethylbilane <=> Uroporphyrinogen III + H2O (R03165, EC 4.2.1.75). Catalysed by uroporphyrinogen-III synthase: B5P37_00640.
Uroporphyrinogen III <=> Precorrin 2. 2 S-Adenosyl-L-methionine + Uroporphyrinogen III <=> 2 S-Adenosyl-L-homocysteine + Precorrin 2 (R03194, EC 2.1.1.107). Catalysed by uroporphyrin-III C-methyltransferase: B5P37_04085.
3-Phospho-D-glycerate <=> 3-Phosphonooxypyruvate. 3-Phospho-D-glycerate + NAD+ <=> 3-Phosphonooxypyruvate + NADH + H+ (R01513, EC 1.1.1.95). Catalysed by D-3-phosphoglycerate dehydrogenase / 2-oxoglutarate reductase: B5P37_00915.
D-Ribose 5-phosphate <=> 5-Phospho-alpha-D-ribose 1-diphosphate. ATP + D-Ribose 5-phosphate <=> AMP + 5-Phospho-alpha-D-ribose 1-diphosphate (R01049, EC 2.7.6.1). Catalysed by ribose-phosphate pyrophosphokinase: B5P37_06800.
D-Lysine <=> 6-Amino-2-oxohexanoate. D-Lysine + 2-Oxo acid <=> 6-Amino-2-oxohexanoate + D-Amino acid (R02851, EC 2.6.1.21). Catalysed by D-alanine transaminase: B5P37_01035.
L-Serine <=> O-Acetyl-L-serine. L-Serine + Acetyl-CoA <=> O-Acetyl-L-serine + CoA (R00586, EC 2.3.1.30). Catalysed by serine O-acetyltransferase: B5P37_07070.
Hydrogen sulfide + O-Acetyl-L-serine <=> Acetate + L-Cysteine. O-Acetyl-L-serine + Hydrogen sulfide <=> L-Cysteine + Acetate (R00897, EC 2.5.1.47). Catalysed by cysteine synthase: B5P37_06865.
L-Serine <=> 5,10-Methylenetetrahydromethanopterin. L-Serine + 5,6,7,8-Tetrahydromethanopterin <=> 5,10-Methylenetetrahydromethanopterin + Glycine + H2O (R09099, EC 2.1.2.1). Catalysed by glycine hydroxymethyltransferase: B5P37_02575.
2-Phospho-D-glycerate <=> 3-Phospho-D-glycerate (R01518, EC 5.4.2.12). Catalysed by 2,3-bisphosphoglycerate-independent phosphoglycerate mutase: B5P37_08280.
alpha-D-Glucose 6-phosphate <=> beta-D-Fructose 6-phosphate (R02740, EC 5.3.1.9). Catalysed by glucose-6-phosphate isomerase: B5P37_08800.
Formate <=> CO2. Formate + NAD+ <=> H+ + CO2 + NADH (R00519, EC 1.17.1.9). Catalysed by formate dehydrogenase major subunit: B5P37_03640.
L-Aspartate 4-semialdehyde <=> (2S,4S)-4-Hydroxy-2,3,4,5-tetrahydrodipicolinate. L-Aspartate 4-semialdehyde + Pyruvate <=> (2S,4S)-4-Hydroxy-2,3,4,5-tetrahydrodipicolinate + H2O (R10147, EC 4.3.3.7). Catalysed by 4-hydroxy-tetrahydrodipicolinate synthase: B5P37_11090.
L-2,4-Diaminobutanoate <=> 1,3-Diaminopropane. L-2,4-Diaminobutanoate <=> 1,3-Diaminopropane + CO2 (R07650, EC 4.1.1.86). Catalysed by L-2,4-diaminobutyrate decarboxylase: B5P37_05380.
3-Hydroxypimeloyl-CoA <=> 3-Oxopimeloyl-CoA. 3-Hydroxypimeloyl-CoA + NAD+ <=> 3-Oxopimeloyl-CoA + NADH + H+ (R05305, EC 1.1.1.35). Catalysed by 3-hydroxyacyl-CoA dehydrogenase: B5P37_05160.
3-Oxopimeloyl-CoA <=> Glutaryl-CoA. 3-Oxopimeloyl-CoA + CoA <=> Glutaryl-CoA + Acetyl-CoA (R05586, EC 2.3.1.16). Catalysed by acetyl-CoA acyltransferase: B5P37_05165.
Urea <=> HCO3- + Ammonia. Urea + 2 H2O <=> HCO3- + 2 Ammonia (R13420, EC 3.5.1.5). Catalysed by urease subunit alpha: B5P37_04515; urease subunit beta: B5P37_04520; urease subunit gamma: B5P37_04525.
Ammonia <=> L-Glutamine. ATP + L-Glutamate + Ammonia <=> ADP + Orthophosphate + L-Glutamine (R00253, EC 6.3.1.2). Catalysed by glutamine synthetase: B5P37_10740.
3'-Phosphoadenylyl sulfate <=> Adenylyl sulfate. 3'-Phosphoadenylyl sulfate + H2O <=> Adenylyl sulfate + Orthophosphate (R00508, EC 3.1.3.7). Catalysed by bifunctional oligoribonuclease and PAP phosphatase NrnA: B5P37_00795.
O-Succinyl-L-homoserine + Hydrogen sulfide <=> L-Homocysteine + Succinate (R01288, EC 2.5.1.48). Catalysed by cystathionine gamma-synthase: B5P37_06070.
D-Glucose 1-phosphate <=> UDP-glucose. UTP + D-Glucose 1-phosphate <=> Diphosphate + UDP-glucose (R00289, EC 2.7.7.9). Catalysed by UTP--glucose-1-phosphate uridylyltransferase: B5P37_04905.
(R)-Lactate <=> Pyruvate. (R)-Lactate + NAD+ <=> Pyruvate + NADH + H+ (R00704, EC 1.1.1.28). Catalysed by D-lactate dehydrogenase: B5P37_08450.
Ethanol <=> Acetaldehyde. Ethanol + NAD+ <=> Acetaldehyde + NADH + H+ (R00754, EC 1.1.1.1). Catalysed by acetaldehyde dehydrogenase / alcohol dehydrogenase: B5P37_05620.
D-Fructose 1-phosphate <=> Glycerone phosphate. D-Fructose 1-phosphate <=> Glycerone phosphate + D-Glyceraldehyde (R02568, EC 4.1.2.13). Catalysed by fructose-bisphosphate aldolase, class I: B5P37_04995; fructose-bisphosphate aldolase, class II: B5P37_02635.
alpha-D-Glucose <=> beta-D-Glucose (R01602, EC 5.1.3.3). Catalysed by aldose 1-epimerase: B5P37_03785.
beta-D-Glucose <=> beta-D-Glucose 6-phosphate. ATP + beta-D-Glucose <=> ADP + beta-D-Glucose 6-phosphate (R01600, EC 2.7.1.2). Catalysed by glucokinase: B5P37_00065.
alpha-D-Glucose <=> alpha-D-Glucose 6-phosphate. ATP + alpha-D-Glucose <=> ADP + alpha-D-Glucose 6-phosphate (R01786, EC 2.7.1.2). Catalysed by glucokinase: B5P37_00065.
D-Glucose 1-phosphate <=> alpha-D-Glucose 6-phosphate (R00959, EC 5.4.2.2). Catalysed by phosphoglucomutase: B5P37_09290.
Butanal <=> Butanoyl-CoA. Butanal + CoA + NAD+ <=> Butanoyl-CoA + NADH + H+ (R01172, EC 1.2.1.10). Catalysed by acetaldehyde dehydrogenase / alcohol dehydrogenase: B5P37_05620.
myo-Inositol <=> 2,4,6/3,5-Pentahydroxycyclohexanone. myo-Inositol + NAD+ <=> 2,4,6/3,5-Pentahydroxycyclohexanone + NADH + H+ (R01183, EC 1.1.1.18). Catalysed by myo-inositol 2-dehydrogenase / D-chiro-inositol 1-dehydrogenase: B5P37_04950, B5P37_04965.
2,4,6/3,5-Pentahydroxycyclohexanone <=> 3D-3,5/4-Trihydroxycyclohexane-1,2-dione. 2,4,6/3,5-Pentahydroxycyclohexanone <=> 3D-3,5/4-Trihydroxycyclohexane-1,2-dione + H2O (R02782, EC 4.2.1.44). Catalysed by inosose dehydratase: B5P37_04960.
3D-3,5/4-Trihydroxycyclohexane-1,2-dione <=> 5-Deoxy-D-glucuronate. 3D-3,5/4-Trihydroxycyclohexane-1,2-dione + H2O <=> 5-Deoxy-D-glucuronate (R08603, EC 3.7.1.22). Catalysed by 3D-(3,5/4)-trihydroxycyclohexane-1,2-dione acylhydrolase (decyclizing): B5P37_04970.
5-Deoxy-D-glucuronate <=> 2-Deoxy-5-keto-D-gluconic acid (R08503, EC 5.3.1.30). Catalysed by 5-deoxy-glucuronate isomerase: B5P37_04980.
2-Deoxy-5-keto-D-gluconic acid <=> 2-Deoxy-5-keto-D-gluconic acid 6-phosphate. 2-Deoxy-5-keto-D-gluconic acid + ATP <=> 2-Deoxy-5-keto-D-gluconic acid 6-phosphate + ADP (R05661, EC 2.7.1.92). Catalysed by 5-dehydro-2-deoxygluconokinase: B5P37_04975.
2-Deoxy-5-keto-D-gluconic acid 6-phosphate <=> Glycerone phosphate. 2-Deoxy-5-keto-D-gluconic acid 6-phosphate <=> 3-Oxopropanoate + Glycerone phosphate (R05378, EC 4.1.2.29). Catalysed by 6-phospho-5-dehydro-2-deoxy-D-gluconate aldolase: B5P37_04945.
Benzoyl phosphate <=> Benzoate. Benzoyl phosphate + H2O <=> Benzoate + Orthophosphate (R01421, EC 3.6.1.7). Catalysed by acylphosphatase: B5P37_11130.
L-Homoserine <=> O-Phospho-L-homoserine. ATP + L-Homoserine <=> ADP + O-Phospho-L-homoserine (R01771, EC 2.7.1.39). Catalysed by homoserine kinase: B5P37_10860.
O-Phospho-L-homoserine <=> L-Threonine. O-Phospho-L-homoserine + H2O <=> L-Threonine + Orthophosphate (R01466, EC 4.2.3.1). Catalysed by threonine synthase: B5P37_10855.
L-Homoserine <=> L-Aspartate 4-semialdehyde. L-Homoserine + NAD+ <=> L-Aspartate 4-semialdehyde + NADH + H+ (R01773, EC 1.1.1.3). Catalysed by homoserine dehydrogenase: B5P37_10850.
L-Homoserine <=> L-Aspartate 4-semialdehyde. L-Homoserine + NADP+ <=> L-Aspartate 4-semialdehyde + NADPH + H+ (R01775, EC 1.1.1.3). Catalysed by homoserine dehydrogenase: B5P37_10850.
L-Rhamnulose <=> L-Rhamnulose 1-phosphate. ATP + L-Rhamnulose <=> ADP + L-Rhamnulose 1-phosphate (R03014, EC 2.7.1.5). Catalysed by rhamnulokinase: B5P37_04375.
(S)-Lactaldehyde <=> (S)-Lactate. (S)-Lactaldehyde + NAD+ + H2O <=> (S)-Lactate + NADH + H+ (R01446, EC 1.2.1.22). Catalysed by lactaldehyde dehydrogenase / glycolaldehyde dehydrogenase: B5P37_04355.
(S)-Lactate <=> Pyruvate. (S)-Lactate + NAD+ <=> Pyruvate + NADH + H+ (R00703, EC 1.1.1.27). Catalysed by L-lactate dehydrogenase: B5P37_01100, B5P37_04010.
N-Succinyl-LL-2,6-diaminoheptanedioate <=> LL-2,6-Diaminoheptanedioate. N-Succinyl-LL-2,6-diaminoheptanedioate + H2O <=> Succinate + LL-2,6-Diaminoheptanedioate (R02734, EC 3.5.1.18). Catalysed by succinyl-diaminopimelate desuccinylase: B5P37_01040.
meso-2,6-Diaminoheptanedioate <=> L-Lysine. meso-2,6-Diaminoheptanedioate <=> L-Lysine + CO2 (R00451, EC 4.1.1.20). Catalysed by diaminopimelate decarboxylase: B5P37_11115.
L-Fucose <=> L-Fuculose (R03163, EC 5.3.1.25, 5.3.1.3). Catalysed by L-fucose/D-arabinose isomerase: B5P37_04380.
L-Fuculose 1-phosphate <=> (S)-Lactaldehyde + Glycerone phosphate. L-Fuculose 1-phosphate <=> Glycerone phosphate + (S)-Lactaldehyde (R02262, EC 4.1.2.17). Catalysed by L-fuculose-phosphate aldolase: B5P37_04370.
D-Fructose <=> D-Fructose 1-phosphate. Protein N(pi)-phospho-L-histidine + D-Fructose <=> Protein histidine + D-Fructose 1-phosphate (R03232, EC 2.7.1.202). Catalysed by fructose PTS system EIIBC or EIIC component: B5P37_07915.
7-Methyl-3-oxo-6-octenoyl-CoA <=> 5-Methylhex-4-enoyl-CoA + Acetyl-CoA. 7-Methyl-3-oxo-6-octenoyl-CoA + CoA <=> 5-Methylhex-4-enoyl-CoA + Acetyl-CoA (R08091, EC 2.3.1.16). Catalysed by acetyl-CoA acyltransferase: B5P37_05165.
5-Methyl-3-oxo-4-hexenoyl-CoA <=> 3-Methylcrotonyl-CoA. 5-Methyl-3-oxo-4-hexenoyl-CoA + CoA <=> 3-Methylcrotonyl-CoA + Acetyl-CoA (R08095, EC 2.3.1.16). Catalysed by acetyl-CoA acyltransferase: B5P37_05165.
2,3,4,5-Tetrahydrodipicolinate <=> (2S,4S)-4-Hydroxy-2,3,4,5-tetrahydrodipicolinate. 2,3,4,5-Tetrahydrodipicolinate + NAD+ + H2O <=> (2S,4S)-4-Hydroxy-2,3,4,5-tetrahydrodipicolinate + NADH + H+ (R04198, EC 1.17.1.8). Catalysed by 4-hydroxy-tetrahydrodipicolinate reductase: B5P37_11095.
2,3,4,5-Tetrahydrodipicolinate <=> (2S,4S)-4-Hydroxy-2,3,4,5-tetrahydrodipicolinate. 2,3,4,5-Tetrahydrodipicolinate + NADP+ + H2O <=> (2S,4S)-4-Hydroxy-2,3,4,5-tetrahydrodipicolinate + NADPH + H+ (R04199, EC 1.17.1.8). Catalysed by 4-hydroxy-tetrahydrodipicolinate reductase: B5P37_11095.
Chloroacetaldehyde <=> Chloroacetic acid. Chloroacetaldehyde + NAD+ + H2O <=> Chloroacetic acid + NADH + H+ (R05286, EC 1.2.1.3). Catalysed by aldehyde dehydrogenase (NAD+): B5P37_02620, B5P37_04130.
trans-3-Chloro-2-propene-1-ol <=> trans-3-Chloroallyl aldehyde. trans-3-Chloro-2-propene-1-ol + NAD+ <=> trans-3-Chloroallyl aldehyde + NADH + H+ (R05233, EC 1.1.1.1). Catalysed by acetaldehyde dehydrogenase / alcohol dehydrogenase: B5P37_05620.
trans-3-Chloroallyl aldehyde <=> trans-3-Chloroacrylic acid. trans-3-Chloroallyl aldehyde + H2O <=> trans-3-Chloroacrylic acid + 2 H+ (R05237, EC 1.2.1.3). Catalysed by aldehyde dehydrogenase (NAD+): B5P37_02620, B5P37_04130.
cis-3-Chloro-2-propene-1-ol <=> cis-3-Chloroallyl aldehyde. cis-3-Chloro-2-propene-1-ol + NAD+ <=> cis-3-Chloroallyl aldehyde + NADH + H+ (R05234, EC 1.1.1.1). Catalysed by acetaldehyde dehydrogenase / alcohol dehydrogenase: B5P37_05620.
cis-3-Chloroallyl aldehyde <=> cis-3-Chloroacrylic acid. cis-3-Chloroallyl aldehyde + H2O <=> cis-3-Chloroacrylic acid + 2 H+ (R05238, EC 1.2.1.3). Catalysed by aldehyde dehydrogenase (NAD+): B5P37_02620, B5P37_04130.
Benzoylacetyl-CoA <=> Benzoyl-CoA. Benzoylacetyl-CoA + CoA <=> Benzoyl-CoA + Acetyl-CoA (R05506, EC 2.3.1.16). Catalysed by acetyl-CoA acyltransferase: B5P37_05165.
Lactoyl-CoA <=> (S)-Lactate. Lactoyl-CoA + Acetate <=> (S)-Lactate + Acetyl-CoA (R05508, EC 2.8.3.1). Catalysed by propionate CoA-transferase: B5P37_05145.
1-Hydroxymethylnaphthalene <=> 1-Naphthaldehyde. 1-Hydroxymethylnaphthalene + NAD+ <=> 1-Naphthaldehyde + NADH + H+ (R06917, EC 1.1.1.1). Catalysed by acetaldehyde dehydrogenase / alcohol dehydrogenase: B5P37_05620.
(2-Naphthyl)methanol <=> 2-Naphthaldehyde. (2-Naphthyl)methanol + NAD+ <=> 2-Naphthaldehyde + NADH + H+ (R06927, EC 1.1.1.1). Catalysed by acetaldehyde dehydrogenase / alcohol dehydrogenase: B5P37_05620.
1D-chiro-Inositol <=> 1-Keto-D-chiro-inositol. 1D-chiro-Inositol + NAD+ <=> 1-Keto-D-chiro-inositol + NADH + H+ (R09951, EC 1.1.1.369). Catalysed by myo-inositol 2-dehydrogenase / D-chiro-inositol 1-dehydrogenase: B5P37_04950, B5P37_04965.
Methanesulfonic acid <=> Sulfite. Methanesulfonic acid + Reduced FMN + Oxygen <=> FMN + Sulfite + H2O + Formaldehyde (R10206, EC 1.14.14.34, 1.14.14.5). Catalysed by FMN reductase: B5P37_05250.
3,24-Dioxocholest-4-en-26-oyl-CoA <=> 3-Oxochol-4-en-24-oyl-CoA. 3,24-Dioxocholest-4-en-26-oyl-CoA + CoA <=> 3-Oxochol-4-en-24-oyl-CoA + Propanoyl-CoA (R13467, EC 2.3.1.16). Catalysed by acetyl-CoA acyltransferase: B5P37_05165.
3,22-Dioxochol-4-en-24-oyl-CoA <=> 3-Oxopregnene-20-carboxyl-CoA. 3,22-Dioxochol-4-en-24-oyl-CoA + CoA <=> 3-Oxopregnene-20-carboxyl-CoA + Acetyl-CoA (R13471, EC 2.3.1.16). Catalysed by acetyl-CoA acyltransferase: B5P37_05165.
3-[(3aS,4S,5R,7aS)-5-Hydroxy-7a-methyl-1-oxooctahydro-1H-inden-4-yl]-3-oxopropanoyl-CoA <=> (3aS,4S,5R,7aS)-5-Hydroxy-7a-methyl-1-oxooctahydro-1H-indene-4-carboxyl-CoA + Acetyl-CoA. 3-[(3aS,4S,5R,7aS)-5-Hydroxy-7a-methyl-1-oxooctahydro-1H-inden-4-yl]-3-oxopropanoyl-CoA + CoA <=> (3aS,4S,5R,7aS)-5-Hydroxy-7a-methyl-1-oxooctahydro-1H-indene-4-carboxyl-CoA + Acetyl-CoA (R13479, EC 2.3.1.16). Catalysed by acetyl-CoA acyltransferase: B5P37_05165.
9-Carboxy-6-methyl-3,7-dioxononanoyl-CoA <=> 7-Carboxy-4-methyl-5-oxoheptanoyl-CoA. 9-Carboxy-6-methyl-3,7-dioxononanoyl-CoA + CoA <=> 7-Carboxy-4-methyl-5-oxoheptanoyl-CoA + Acetyl-CoA (R13483, EC 2.3.1.16). Catalysed by acetyl-CoA acyltransferase: B5P37_05165.

This pathway is Microbial metabolism in diverse environments - Staphylococcus lutrae.
KEGG pathway slz01120
Class: Pathway map

Modules complete in this genome:
Pentose phosphate pathway (Pentose phosphate cycle) (M00004)
Pentose phosphate pathway, oxidative phase, glucose-6P => ribulose-5P (M00006)
Pentose phosphate pathway, non-oxidative phase, fructose-6P => ribose-5P (M00007)
Ascorbate degradation, ascorbate => D-xylulose-5P (M00550)
Phosphate acetyltransferase-acetate kinase pathway, acetyl-CoA => acetate (M00579)
